Biosynthesis of various siderophores - Mannheimia haemolytica 89010807N
KEGG pathway mhaq00975
Organism: Mannheimia haemolytica 89010807N (Prokaryotes > Bacteria > other Gammaproteobacteria > Mannheimia)
Genes are placed on KEGG's reference pathway by orthology. The organism may not use every step.
Class: Metabolism > Biosynthesis of other secondary metabolites

Reactions
  Links L-Aspartate 4-semialdehyde and L-2,4-Diaminobutanoate. L-Glutamate + L-Aspartate 4-semialdehyde <=> 2-Oxoglutarate + L-2,4-Diaminobutanoate (R06977, EC 2.6.1.76). Catalysed by diaminobutyrate-2-oxoglutarate transaminase: WC39_12200.
  Links L-2,4-Diaminobutanoate and 1,3-Diaminopropane. L-2,4-Diaminobutanoate <=> 1,3-Diaminopropane + CO2 (R07650, EC 4.1.1.86). Catalysed by L-2,4-diaminobutyrate decarboxylase: WC39_12195.
